Unassigned in Escherichia coli KD2
Subsystem of AGORA2 Escherichia coli KD2, a genome-scale metabolic model of Escherichia coli KD2, version 2.01. It holds 5 reactions and 8 genes.

reaction | equation | compartment | EC | gene rule | PMID
Propanoate:CoA ligase (AMP-forming) irreversible | ATP + H+ + Propionate -> Propinol adenylate + Diphosphate | cytosol | - | ECKD2_RS08380 or WP_000078201.1 | -
Propinol Adenylate:Coa Ligase (AMP-Forming) Ec:6.2.1.17 Ec:6.2.1.1 | Propinol adenylate + CoA <-> AMP + H+ + Propanoyl-CoA | cytosol | 6.2.1.17 | WP_000078201.1 or ECKD2_RS08380 | -
ATP:(R)-Glycerate 3-Phosphotransferase Ec:2.7.1.31 | ATP + D-glycerate -> 3-Phospho-D-glycerate + ADP + H+ | cytosol | 2.7.1.31 | (WP_001328164.1 or ECKD2_RS20960) or (WP_001302086.1 or ECKD2_RS01195 or ECKD2_RS03725) | -
Isocitrate:NADP+ Oxidoreductase (Decarboxylating) Ec:1.1.1.42 | Isocitrate + NADP+ <-> oxalatosuccinate(3-) + H+ + NADPH | cytosol | 1.1.1.42 | ECKD2_RS14030 | -
Oxalosuccinate:NADP+ Oxidoreductase (Decarboxylating) Ec:1.1.1.42 | oxalatosuccinate(3-) + H+ -> 2-Oxoglutarate + CO2 | cytosol | 1.1.1.42 | ECKD2_RS14030 | -